Generic genome-scale metabolic model of Homo sapiens (QuantitativeBiology/ai-hackathon-humangem): Cholesterol biosynthesis 2
Organism: Homo sapiens
4 reactions and 3 genes.

- 5alpha-cholesta-7,24-dien-3beta-ol + H+ + NADPH → lathosterol + NADP+ in the cytosol. lanosterol D24-reductase (EC 1.3.1.72), encoded by DHCR24. PMID 7946524.
- H+ + lathosterol + NADH + O2 → 2 H2O + NAD+ + provitamin D3 in the cytosol. lathosterol,ferrocytochrome b5:oxygen oxidoreductase 5,6-dehydrogenating (EC 1.14.19.20), encoded by SC5D. PMID 11731337, 7946524.
- H+ + NADPH + provitamin D3 → cholesterol + NADP+ in the cytosol. cholesterol:NADP+ delta7-oxidoreductase (EC 1.3.1.21), encoded by DHCR7. PMID 15670717, 7946524, 9465114.
- H+ + lathosterol + NADPH + O2 → 2 H2O + NADP+ + provitamin D3 in the cytosol. lathosterol,ferrocytochrome b5:oxygen oxidoreductase 5,6-dehydrogenating (EC 1.14.19.20), encoded by SC5D. PMID 11731337, 7946524.

Genes: DHCR24, SC5D, DHCR7